Leaf359 (apachecolab/GEM-Generation-Pipeline): Heme synthesis
Organism: an organism or community that the file does not name
9 reactions and 11 genes.

1. Glutamate-1-semialdehyde aminotransferase, EC 5.4.3.8
   L-Glutamate 1-semialdehyde ⇌ 5-Amino-4-oxopentanoate  (cytosol)
   Genes: WP_056069236.1

2. Porphobilinogen synthase, EC 4.2.1.24
   2 5-Amino-4-oxopentanoate → 2 H_2O + H+ + Porphobilinogen  (cytosol)
   Genes: WP_056067273.1

3. Heme O synthase, EC 2.5.1.-
   Farnesyl diphosphate + H_2O + Protoheme → Heme O C49H56FeN4O5 + Diphosphate  (cytosol)
   Genes: WP_056068092.1

4. Hydroxymethylbilane synthase, EC 2.5.1.61, 4.3.1.8
   H_2O + 4 Porphobilinogen → Hydroxymethylbilane + 4 Ammonium  (cytosol)
   Genes: WP_056067263.1

5. Uroporphyrinogen-III synthase, EC 4.2.1.75
   Hydroxymethylbilane → H_2O + Uroporphyrinogen III  (cytosol)

6. Uroporphyrinogen decarboxylase (uroporphyrinogen III), EC 4.1.1.37
   4 H+ + Uroporphyrinogen III → 4 CO_2 + Coproporphyrinogen III  (cytosol)
   Genes: WP_056067266.1

7. Coproporphyrinogen oxidase (O2 required), EC 1.3.3.3
   Coproporphyrinogen III + 2 H+ + O_2 → 2 CO_2 + 2 H_2O + Protoporphyrinogen IX  (cytosol)
   Genes: WP_056065367.1 or WP_056067271.1 or WP_056072043.1

8. Protoporphyrinogen oxidase (aerobic), EC 1.3.3.4
   1.5 O_2 + Protoporphyrinogen IX → 3 H_2O + Protoporphyrin  (cytosol)
   Genes: WP_056067258.1 or WP_056069419.1

9. Ferrochelatase, EC 4.99.1.1
   Iron (II) + Protoporphyrin → 2 H+ + Protoheme  (cytosol)
   Genes: WP_056067260.1